One subsystem of Lactobacillus reuteri strain TMW1.656 (Tjmoutinho/Lactobacillus), a genome-scale metabolic model of Limosilactobacillus reuteri: 4 reactions and 3 genes.
The model file names no subsystems; reactions are grouped by the subsystem or pathway that their identifiers have in BiGG, VMH, KEGG or MetaCyc, so a group may be only a fragment of its pathway.

reaction | equation | compartment | EC | gene rule | PMID
rxn04779 | H2O + H+ + Cyromazine <=> NH3 + N-Cyclopropylammeline | cytosol | 3.5.4.- | 1598__SBML_DOT[SBML_DOT__peg_._552 | -
rxn04780 | H2O + H+ + N-Cyclopropylammeline <=> NH3 + N-Cyclopropylammelide | cytosol | 3.5.4.- | 1598__SBML_DOT[SBML_DOT__peg_._552 | -
rxn04781 | H2O + H+ + N-Cyclopropylammelide <=> Cyanuric acid + Cyclopropylamine | cytosol | 3.5.4.- | 1598__SBML_DOT[SBML_DOT__peg_._552 | -
biuret amidohydrolase | H2O + Biuret <=> NH3 + Allophanate | cytosol | 3.5.1.84 | 1598__SBML_DOT[SBML_DOT__peg_._1047 or 1598__SBML_DOT[SBML_DOT__peg_._537 | -

Genes: 1598__SBML_DOT[SBML_DOT__peg_._552, 1598__SBML_DOT[SBML_DOT__peg_._1047, 1598__SBML_DOT[SBML_DOT__peg_._537

Subsystem: Atrazine degradation